One subsystem of GCA_002959915.1 (dienerlab/2026_strain_course), a genome-scale metabolic model of an organism or community that the file does not name: 3 reactions and 1 gene.

1. (R)-4'-Phosphopantothenate:L-cysteine ligase, EC 6.3.2.5
   CTP + L-Cysteine + 4-phosphopantothenate -> PPi + 2 H+ + CMP + (R)-4'-Phosphopantothenoyl-L-cysteine  (cytosol)
   Genes: PPDE01000008_1_240
   KEGG R04231; MetaNetX MNXR103119

2. N-[(R)-4'-Phosphopantothenoyl]-L-cysteine carboxy-lyase, EC 4.1.1.36
   H+ + (R)-4'-Phosphopantothenoyl-L-cysteine -> CO2 + Phosphopantetheine  (cytosol)
   Genes: PPDE01000008_1_240
   KEGG R03269; MetaNetX MNXR103098

3. (R)-4'-Phosphopantothenate:L-cysteine ligase, EC 6.3.2.5
   ATP + L-Cysteine + 4-phosphopantothenate -> PPi + 2 H+ + AMP + (R)-4'-Phosphopantothenoyl-L-cysteine  (cytosol)
   Genes: PPDE01000008_1_240
   KEGG R04230; MetaNetX MNXR103120

Subsystem: coenzyme A biosynthesis I (prokaryotic)